# Nucleotide excision repair - Candidatus Kinetoplastidibacterium crithidiae (ex Angomonas deanei ATCC 30255)
KEGG pathway kci03420
Organism: Candidatus Kinetoplastidibacterium crithidiae (ex Angomonas deanei ATCC 30255) (Prokaryotes > Bacteria > Betaproteobacteria > Kinetoplastidibacterium)
Genes are placed on KEGG's reference pathway by orthology. The organism may not use every step.
Class: Genetic Information Processing > Replication and repair

Nucleotide excision repair (NER) is a mechanism to recognize and repair bulky DNA damage caused by compounds, environmental carcinogens, and exposure to UV-light. In humans hereditary defects in the NER pathway are linked to at least three diseases: xeroderma pigmentosum (XP), Cockayne syndrome (CS), and trichothiodystrophy (TTD). The repair of damaged DNA involves at least 30 polypeptides within two different sub-pathways of NER known as transcription-coupled repair (TCR-NER) and global genome repair (GGR-NER). TCR refers to the expedited repair of lesions located in the actively transcribed strand of genes by RNA polymerase II (RNAP II). In GGR-NER the first step of damage recognition involves XPC-hHR23B complex together with XPE complex (in prokaryotes, uvrAB complex). The following steps of GGR-NER and TCR-NER are similar.

## Genes
- CKCE_0128: transcription-repair coupling factor [K03723; EC 5.6.2.4]
- CKCE_0064: excinuclease ABC subunit A [K03701]
- uvrA (CKCE_0552): excinuclease ABC subunit A [K03701]
- CKCE_0379: excinuclease ABC subunit B [K03702]
- uvrC (CKCE_0011): excinuclease ABC subunit C [K03703]
- uvrD (CKCE_0391): DNA helicase II / ATP-dependent DNA helicase PcrA [K03657; EC 5.6.2.4]
- polA (CKCE_0209): DNA polymerase I [K02335; EC 2.7.7.7]
- ligA (CKCE_0134): DNA ligase [K01972; EC 6.5.1.2]
